Chloroalkane and chloroalkene degradation - Sinorhizobium meliloti RMO17
KEGG pathway smer00625
Organism: Sinorhizobium meliloti RMO17 (Prokaryotes > Bacteria > Alphaproteobacteria > Sinorhizobium)
The steps and any description are KEGG's general ones. This genome's genes are matched to them by orthology.
Class: Metabolism > Xenobiotics biodegradation and metabolism

[Reactions]
* Chloroacetaldehyde => Chloroacetic acid. Chloroacetaldehyde + NAD+ + H2O <=> Chloroacetic acid + NADH + H+ (R05286, EC 1.2.1.3). Catalysed by aldehyde dehydrogenase (NAD+): DU99_13925, DU99_18035, DU99_20920, DU99_29375.
* Chloroacetic acid => Glycolate. Chloroacetic acid + H2O <=> Glycolate + Hydrochloric acid (R05287, EC 3.8.1.2). Catalysed by 2-haloacid dehalogenase: DU99_05005, DU99_20430, DU99_20900.
* trans-3-Chloro-2-propene-1-ol => trans-3-Chloroallyl aldehyde. trans-3-Chloro-2-propene-1-ol + NAD+ <=> trans-3-Chloroallyl aldehyde + NADH + H+ (R05233, EC 1.1.1.1). Catalysed by alcohol dehydrogenase: DU99_05015; S-(hydroxymethyl)glutathione dehydrogenase / alcohol dehydrogenase: DU99_07280, DU99_32485; alcohol dehydrogenase, propanol-preferring: DU99_05015, DU99_22520, DU99_24185.
* trans-3-Chloroallyl aldehyde => trans-3-Chloroacrylic acid. trans-3-Chloroallyl aldehyde + H2O <=> trans-3-Chloroacrylic acid + 2 H+ (R05237, EC 1.2.1.3). Catalysed by aldehyde dehydrogenase (NAD+): DU99_13925, DU99_18035, DU99_20920, DU99_29375.
* cis-3-Chloro-2-propene-1-ol => cis-3-Chloroallyl aldehyde. cis-3-Chloro-2-propene-1-ol + NAD+ <=> cis-3-Chloroallyl aldehyde + NADH + H+ (R05234, EC 1.1.1.1). Catalysed by alcohol dehydrogenase: DU99_05015; S-(hydroxymethyl)glutathione dehydrogenase / alcohol dehydrogenase: DU99_07280, DU99_32485; alcohol dehydrogenase, propanol-preferring: DU99_05015, DU99_22520, DU99_24185.
* cis-3-Chloroallyl aldehyde => cis-3-Chloroacrylic acid. cis-3-Chloroallyl aldehyde + H2O <=> cis-3-Chloroacrylic acid + 2 H+ (R05238, EC 1.2.1.3). Catalysed by aldehyde dehydrogenase (NAD+): DU99_13925, DU99_18035, DU99_20920, DU99_29375.
* Acetylene => Ethylene. Acetylene + Reduced ferredoxin + 2 H+ + ATP + H2O <=> Ethylene + Oxidized ferredoxin + ADP + Orthophosphate (R05496, EC 1.18.6.1). Catalysed by nitrogenase molybdenum-iron protein alpha chain: DU99_23455; nitrogenase iron protein NifH: nifH (DU99_23460); nitrogenase molybdenum-iron protein beta chain: DU99_23450.
